One subsystem of blankName (QuantitativeBiology/ai-hackathon-humangem), a genome-scale metabolic model of Homo sapiens: 93 reactions and 129 genes.

1. retinol: NADP+ oxidoreductase, EC 1.1.1.300
   NADP+ + retinol -> H+ + NADPH + retinal  (endoplasmic reticulum)
   Genes: RDH11 or DHRS9 or RDH8 or RDH10 or RDH12 or DHRS3
   Rhea 25033; KEGG R08379; MetaNetX MNXR103440

2. retinal:NAD+ oxidoreductase, EC 1.2.1.36
   H2O + NAD+ + retinal -> 2 H+ + NADH + retinoate  (endoplasmic reticulum)
   Genes: ALDH1A2 or ALDH1A1
   Rhea 16178, 16177; KEGG R02123; MetaNetX MNXR103412

3. MAR06658, EC 1.14.14.1
   H+ + NADPH + O2 + retinoate -> 18-hydroxy-all-trans-retinoate + H2O + NADP+  (endoplasmic reticulum)
   Genes: CYP3A43 or CYP2D6 or CYP3A5 or CYP2C18 or CYP2E1 or CYP2J2 or CYP19A1 or CYP1B1 or CYP2C9 or CYP2C8 or CYP1A1 or CYP1A2 or CYP4B1 or CYP2U1 or CYP3A4 or CYP3A7 or CYP2C19 or CYP2S1 or CYP4F11 or CYP4Z1 or CYP4F12 or CYP4X1 or CYP4F8 or CYP2B6 or CYP2F1 or CYP2A13 or CYP2A7 or CYP2A6
   Evidence: PMID 12091498, 10823918
   KEGG R08390; MetaNetX MNXR103585

4. MAR06660
   9-cis-retinoate <-> retinoate  (endoplasmic reticulum)
   Evidence: PMID 9647871
   MetaNetX MNXR103714

5. MAR06662
   13-cis-retinoate <-> retinoate  (endoplasmic reticulum)
   Evidence: PMID 9647871
   MetaNetX MNXR103424

6. MAR06674, EC 1.2.1.36
   13-cis-retinal + H2O + NAD+ <-> 2 H+ + NADH + retinoate  (endoplasmic reticulum)
   Genes: ALDH1A2 or ALDH1A1
   Evidence: PMID 10559215
   MetaNetX MNXR103783

7. MAR06701, EC 1.14.-.-
   H+ + NADPH + O2 + retinoate -> 4-hydroxy-all-trans-retinoate + H2O + NADP+  (endoplasmic reticulum)
   Genes: CYP26A1
   KEGG R08392

8. MAR06703, EC 1.14.-.-
   4-hydroxy-all-trans-retinoate + H+ + NADPH + O2 -> 4-oxo-all-trans-retinoate + 2 H2O + NADP+  (endoplasmic reticulum)
   Genes: CYP26B1

9. MAR06705, EC 2.4.1.17
   4-hydroxy-all-trans-retinoate + UDP-glucuronate -> H+ + rac-4-hydroxy-4-O-(beta-D-glucuronide)-all-trans-retinoate + UDP  (endoplasmic reticulum)
   Genes: UGT2B10 or UGT2A3 or UGT2B28 or UGT3A1 or UGT2B4 or UGT1A6 or UGT3A2 or UGT2B7 or UGT2A1 or UGT2B15 or UGT2B17 or UGT2B11 or UGT1A5 or UGT1A9 or UGT1A1 or UGT1A8 or UGT1A10 or UGT1A3 or UGT1A7 or UGT1A4

10. MAR08713, EC 2.4.1.17
   retinoate + UDP-glucuronate -> retinoyl-glucuronide + UDP  (endoplasmic reticulum)
   Genes: UGT1A1 or UGT1A8 or UGT1A10
   KEGG R02902; MetaNetX MNXR105100

11. MAR06649, EC 1.14.14.1
   H+ + NADPH + O2 + retinal -> 4-OH-retinal + H2O + NADP+  (endoplasmic reticulum)
   Genes: CYP1A2
   Evidence: PMID 9647871
   MetaNetX MNXR103570

12. MAR06650
   retinal -> 9-cis-retinal  (endoplasmic reticulum)
   Genes: RBP2 or RBP1
   Evidence: PMID 9647871
   MetaNetX MNXR103423

13. MAR06652, EC 1.2.1.36
   9-cis-retinal + H2O + NAD+ <-> 9-cis-retinoate + 2 H+ + NADH  (endoplasmic reticulum)
   Genes: ALDH1A2 or ALDH1A1
   Evidence: PMID 11007799, 11279029, 10559215
   Rhea 42087, 42084; MetaNetX MNXR103565

14. MAR06665, EC 1.14.-.-
   9-cis-retinoate + NADPH + O2 -> 4-oxo-9-cis-retinoate + H+ + H2O + NADP+  (endoplasmic reticulum)
   Genes: CYP26B1
   Evidence: PMID 12091498, 10823918
   MetaNetX MNXR103583

15. MAR06669, EC 2.4.1.17
   4-oxo-9-cis-retinoate + UDP-glucuronate -> 4-oxo-9-cis-retinoyl-beta-glucuronide + UDP  (endoplasmic reticulum)
   Genes: UGT2B10 or UGT2A3 or UGT2B28 or UGT3A1 or UGT2B4 or UGT1A6 or UGT3A2 or UGT2B7 or UGT2A1 or UGT2B15 or UGT2B17 or UGT2B11 or UGT1A5 or UGT1A9 or UGT1A1 or UGT1A8 or UGT1A10 or UGT1A3 or UGT1A7 or UGT1A4
   Evidence: PMID 8295481
   MetaNetX MNXR103628

16. MAR06667, EC 2.4.1.17
   9-cis-retinoate + UDP-glucuronate -> 9-cis-retinoyl-beta-D-glucuronide + UDP  (endoplasmic reticulum)
   Genes: UGT2B10 or UGT2A3 or UGT2B28 or UGT3A1 or UGT2B4 or UGT1A6 or UGT3A2 or UGT2B7 or UGT2A1 or UGT2B15 or UGT2B17 or UGT2B11 or UGT1A5 or UGT1A9 or UGT1A1 or UGT1A8 or UGT1A10 or UGT1A3 or UGT1A7 or UGT1A4
   Evidence: PMID 8295481
   MetaNetX MNXR103627

17. MAR06654, EC 1.14.14.1
   9-cis-retinal + H+ + NADPH + O2 -> 4-OH-9-cis-retinal + H2O + NADP+  (endoplasmic reticulum)
   Genes: CYP1A2
   Evidence: PMID 9647871
   MetaNetX MNXR103568

18. MAR06656, EC 1.14.14.1
   4-OH-9-cis-retinal + H+ + NADPH + O2 -> 4-oxo-9-cis-retinal + 2 H2O + NADP+  (endoplasmic reticulum)
   Genes: CYP1A2

19. MAR06673
   13-cis-retinal <-> retinal  (endoplasmic reticulum)
   Evidence: PMID 9647871
   MetaNetX MNXR103713

20. retinol:NAD+ oxidoreductase, EC 1.1.1.1, 1.1.1.105
   NAD+ + retinol -> H+ + NADH + retinal  (endoplasmic reticulum)
   Genes: HSD17B6 or RDH5 or ADHFE1 or SDR16C5 or ADH6 or ADH1A or ADH7 or ADH1B or ADH5 or ADH4 or ADH1C
   Rhea 21284; KEGG R02124; MetaNetX MNXR103439

21. MAR06642, EC 1.14.-.-
   H+ + NADPH + O2 + retinol -> 4-hydroxyvitamin A1 + H2O + NADP+  (endoplasmic reticulum)
   Genes: CYP26B1
   Evidence: PMID 9581846
   MetaNetX MNXR103582

22. 9-cis-retinol:NAD+ oxidoreductase, EC 1.1.1.105
   9-cis-retinal + H+ + NADH <-> 9-cis-retinol + NAD+  (cytosol)
   Genes: HSD17B6 or RDH5 or RDH16 or RLBP1 or DHRS4 or SDR16C5 or DHRS4L2 or ADH4 or RBP3
   Rhea 42055, 42052; KEGG R08382

23. MAR06653, EC 1.14.14.1
   9-cis-retinal + H+ + NADPH + O2 -> 4-OH-9-cis-retinal + H2O + NADP+  (cytosol)
   Genes: CYP1A2
   Evidence: PMID 9647871
   MetaNetX MNXR103567

24. MAR06655, EC 1.14.14.1
   4-OH-9-cis-retinal + H+ + NADPH + O2 -> 4-oxo-9-cis-retinal + 2 H2O + NADP+  (cytosol)
   Genes: CYP1A2

25. MAR06663, EC 5.-.-.-
   9,13-cis-retinoate <-> 9-cis-retinoate  (cytosol)
   Evidence: PMID 9380738
   MetaNetX MNXR103571

26. MAR06659
   9-cis-retinoate <-> retinoate  (cytosol)
   Evidence: PMID 9647871
   MetaNetX MNXR103714

27. MAR06657, EC 1.14.14.1
   H+ + NADPH + O2 + retinoate -> 18-hydroxy-all-trans-retinoate + H2O + NADP+  (cytosol)
   Genes: CYP3A43 or CYP2D6 or CYP3A5 or CYP2C18 or CYP2E1 or CYP2J2 or CYP19A1 or CYP1B1 or CYP2C9 or CYP2C8 or CYP1A1 or CYP1A2 or CYP4B1 or CYP2U1 or CYP3A4 or CYP3A7 or CYP2C19 or CYP2S1 or CYP4F11 or CYP4Z1 or CYP4F12 or CYP4X1 or CYP4F8 or CYP2B6 or CYP2F1 or CYP2A13 or CYP2A7 or CYP2A6
   Evidence: PMID 12091498, 10823918
   KEGG R08390; MetaNetX MNXR103585

28. MAR06661
   13-cis-retinoate <-> retinoate  (cytosol)
   Genes: GSTM1
   Evidence: PMID 9647871

29. MAR06700, EC 1.14.-.-
   H+ + NADPH + O2 + retinoate -> 4-hydroxy-all-trans-retinoate + H2O + NADP+  (cytosol)
   Genes: CYP26A1
   KEGG R08392

30. MAR06702, EC 1.14.-.-
   4-hydroxy-all-trans-retinoate + H+ + NADPH + O2 -> 4-oxo-all-trans-retinoate + 2 H2O + NADP+  (cytosol)
   Genes: CYP26B1

31. MAR06704, EC 2.4.1.17
   4-hydroxy-all-trans-retinoate + UDP-glucuronate -> H+ + rac-4-hydroxy-4-O-(beta-D-glucuronide)-all-trans-retinoate + UDP  (cytosol)
   Genes: UGT2B10 or UGT2A3 or UGT2B28 or UGT3A1 or UGT2B4 or UGT1A6 or UGT3A2 or UGT2B7 or UGT2A1 or UGT2B15 or UGT2B17 or UGT2B11 or UGT1A5 or UGT1A9 or UGT1A1 or UGT1A8 or UGT1A10 or UGT1A3 or UGT1A7 or UGT1A4

32. MAR08698
   2 H+ + NADPH + retinoate <-> H2O + NADP+ + retinal  (cytosol)
   MetaNetX MNXR103413

33. retinal:NAD+ oxidoreductase, EC 1.2.1.36
   H2O + NAD+ + retinal -> 2 H+ + NADH + retinoate  (cytosol)
   Genes: ALDH1A2 or ALDH1A1 or ALDH1A3
   Rhea 16178, 16177; KEGG R02123; MetaNetX MNXR103412

34. MAR08700
   H+ + NADPH + O2 + retinoate -> 4-hydroxyretinoic acid + H2O + NADP+  (cytosol)
   Genes: CYP2J2 or CYP2C9 or CYP2C8
   KEGG R08392; MetaNetX MNXR103421

35. MAR08703
   O2 + 2 retinoate -> 2 4-oxo-13-cis-retinoate  (cytosol)
   MetaNetX MNXR102210

36. MAR08704
   13-cis-oxo-retinoate <-> 4-oxo-13-cis-retinoate  (cytosol)
   MetaNetX MNXR103425

37. MAR08712
   ATP + CoA + retinoate -> AMP + PPi + retinoyl-CoA  (cytosol)
   MetaNetX MNXR104008

38. MAR06648, EC 1.14.14.1
   H+ + NADPH + O2 + retinal -> 4-OH-retinal + H2O + NADP+  (cytosol)
   Genes: CYP1A2
   Evidence: PMID 9647871
   MetaNetX MNXR103569

39. all-trans-Retinal 11-cis-trans-isomerase
   retinal -> 11-cis-retinal  (cytosol)
   Genes: RBP2 or RBP1
   KEGG R02126; MetaNetX MNXR103422

40. 11-cis-retinol:NAD+ oxidoreductase, EC 1.1.1.105
   11-cis-retinal + H+ + NADH <-> 11-cis-retinol + NAD+  (cytosol)
   Genes: HSD17B6 or RDH5 or RDH16 or RLBP1 or DHRS4 or SDR16C5 or DHRS4L2 or RBP3
   Rhea 42063, 42060; KEGG R03048; MetaNetX MNXR107910

41. phosphatidylcholine:retinol O-acyltransferase, EC 2.3.1.135, 2.3.1.75
   11-cis-retinol + PC-LD pool -> 1-lysolecithin pool + retinyl-ester  (cytosol)
   Genes: DGAT2 or RBP2 or RBP1 or LRAT or AWAT2 or DGAT1 or AWAT1
   KEGG R08389; MetaNetX MNXR111934

42. MAR06636, EC 3.1.1.1, 3.1.1.3
   H2O + retinyl-ester -> H+ + retinol + fatty acid pool  (cytosol)
   Genes: PNPLA4 or LIPE or PNPLA3 or LIPG or AADAC or DAGLA or RBP4 or CES5A or DAGLB or LIPC or CEL or CES3 or CES2 or PNLIP or PNPLA2 or LIPF or PNLIPRP1 or CES1 or PNLIPRP3 or PNLIPRP2

43. retinol: NADP+ oxidoreductase, EC 1.1.1.300
   NADP+ + retinol -> H+ + NADPH + retinal  (cytosol)
   Genes: RDH11 or DHRS9 or RDH8 or RDH10 or RDH12 or DHRS3
   Rhea 25033; KEGG R08379; MetaNetX MNXR103440

44. MAR06672
   13-cis-retinal <-> retinal  (cytosol)
   Evidence: PMID 9647871
   MetaNetX MNXR103713

45. MAR06690
   APE + H+ + H2O <-> PE-LD pool + retinal  (cytosol)

46. MAR06691
   A2PE-H2 + H2O <-> APE + H+ + retinal  (cytosol)

47. MAR08702
   9-cis-retinal <-> retinal  (cytosol)
   MetaNetX MNXR103423

48. retinol:NAD+ oxidoreductase, EC 1.1.1.1, 1.1.1.105
   NAD+ + retinol -> H+ + NADH + retinal  (cytosol)
   Genes: HSD17B6 or RDH5 or ADHFE1 or SDR16C5 or ADH6 or ADH1A or ADH7 or ADH1B or ADH5 or ADH4 or ADH1C
   Rhea 21284; KEGG R02124; MetaNetX MNXR103439, MNXR189842

49. MAR06634, EC 1.14.-.-
   NADPH + O2 + retinol -> 4-oxoretinol + H+ + H2O + NADP+  (cytosol)
   Genes: CYP26A1

50. phosphatidylcholine:retinol O-acyltransferase, EC 2.3.1.135, 2.3.1.75
   PC-LD pool + retinol -> 1-lysolecithin pool + retinyl-ester  (cytosol)
   Genes: DGAT2 or RBP2 or RBP1 or LRAT or AWAT2 or DGAT1 or AWAT1
   KEGG R08387; MetaNetX MNXR111932

51. all-trans-retinyl ester acylhydrolase, 11-cis-retinol forming, EC 3.1.1.64
   H2O + retinyl-ester -> 11-cis-retinol + H+ + fatty acid pool  (cytosol)
   Genes: RPE65
   Rhea 31771; KEGG R08388; MetaNetX MNXR111933

52. Palmitoyl-CoA:retinol O-acyltransferase, EC 2.3.1.75, 2.3.1.76, 2.3.1.135
   11-cis-retinol + palmitoyl-CoA <-> 11-cis-retinyl-palmitate + CoA  (cytosol)
   Genes: DGAT2 or LRAT or AWAT2 or DGAT1 or AWAT1
   KEGG R08381; MetaNetX MNXR111926

53. 11-cis-retinol: NADP+ oxidoreductase, EC 1.1.1.105
   11-cis-retinal + H+ + NADPH <-> 11-cis-retinol + NADP+  (cytosol)
   Genes: HSD17B6 or RDH5 or RDH16 or RLBP1 or DHRS4 or SDR16C5 or DHRS4L2 or RBP3
   Rhea 54915, 54912; KEGG R08380; MetaNetX MNXR96890

54. all-trans-Retinol 11-cis-trans-isomerase
   11-cis-retinol <-> retinol  (cytosol)
   Rhea 19141; KEGG R02369; MetaNetX MNXR104002

55. MAR06640, EC 4.2.1.-
   retinol -> anhydroretinol + H2O  (cytosol)
   Genes: RPP14 or SCARF2
   Evidence: PMID 9581846
   MetaNetX MNXR103641

56. MAR06641, EC 1.14.-.-
   H+ + NADPH + O2 + retinol -> 4-hydroxyvitamin A1 + H2O + NADP+  (cytosol)
   Genes: CYP26B1
   Evidence: PMID 9581846
   MetaNetX MNXR103582

57. MAR06643
   retinol -> 9-cis-retinol  (cytosol)
   Genes: RBP2 or RBP1

58. MAR06645
   retinol -> 13-cis-retinol  (cytosol)
   Genes: RBP2 or RBP1

59. MAR08710, EC 1.1.1.315
   13-cis-retinal + H+ + NADH <-> 13-cis-retinol + NAD+  (cytosol)
   Genes: RDH5
   Rhea 42059, 42056; MetaNetX MNXR103443

60. MAR06664, EC 1.14.-.-
   9-cis-retinoate + NADPH + O2 -> 4-oxo-9-cis-retinoate + H+ + H2O + NADP+  (cytosol)
   Genes: CYP26B1
   Evidence: PMID 12091498, 10823918
   MetaNetX MNXR103583

61. MAR06668, EC 2.4.1.17
   4-oxo-9-cis-retinoate + UDP-glucuronate <-> 4-oxo-9-cis-retinoyl-beta-glucuronide + UDP  (cytosol)
   Genes: UGT2B10 or UGT2A3 or UGT2B28 or UGT3A1 or UGT2B4 or UGT1A6 or UGT3A2 or UGT2B7 or UGT2A1 or UGT2B15 or UGT2B17 or UGT2B11 or UGT1A5 or UGT1A9 or UGT1A1 or UGT1A8 or UGT1A10 or UGT1A3 or UGT1A7 or UGT1A4
   Evidence: PMID 8295481

62. MAR06670, EC 1.1.1.-
   4-oxo-9-cis-retinoate + H+ + NADPH <-> 9-cis-4-oxo-13,14-dihydro-retinoate + NADP+  (cytosol)
   Genes: HSD17B14 or HSD3B7 or DHRS2 or HTATIP2 or RDH10 or MDH1B or RDH12 or CBR4 or CTBP1 or RDH13 or BDH2 or HSD11B1L or SDR9C7 or SDR16C5 or HSD11B2 or SDR42E2 or SDR42E1 or WWOX or AKR1C1 or ADH5 or AKR1B10 or HSD17B11 or AKR1C4 or HSD17B8 or AKR1B15 or RDH14
   Evidence: PMID 12117568
   MetaNetX MNXR103642

63. MAR06666, EC 2.4.1.17
   9-cis-retinoate + UDP-glucuronate -> 9-cis-retinoyl-beta-D-glucuronide + UDP  (cytosol)
   Genes: UGT2B10 or UGT2A3 or UGT2B28 or UGT3A1 or UGT2B4 or UGT1A6 or UGT3A2 or UGT2B7 or UGT2A1 or UGT2B15 or UGT2B17 or UGT2B11 or UGT1A5 or UGT1A9 or UGT1A1 or UGT1A8 or UGT1A10 or UGT1A3 or UGT1A7 or UGT1A4
   Evidence: PMID 8295481

64. MAR06675, EC 1.2.1.36
   13-cis-retinal + H2O + NAD+ <-> 13-cis-retinoate + 2 H+ + NADH  (cytosol)
   Genes: ALDH1A2 or ALDH1A1
   Evidence: PMID 10559215, 11007799
   MetaNetX MNXR103414

65. MAR06679, EC 2.4.1.17
   13-cis-retinoate + UDP-glucuronate -> 13-cis-retinoyl-glucuronide + UDP  (cytosol)
   Genes: UGT2B10 or UGT2A3 or UGT2B28 or UGT3A1 or UGT2B4 or UGT1A6 or UGT3A2 or UGT2B7 or UGT2A1 or UGT2B15 or UGT2B17 or UGT2B11 or UGT1A5 or UGT1A9 or UGT1A1 or UGT1A8 or UGT1A10 or UGT1A3 or UGT1A7 or UGT1A4
   Evidence: PMID 10702251

66. MAR06681, EC 1.14.-.-
   13-cis-retinoate + H+ + NADPH + O2 -> 4-oxo-13-cis-retinoate + H2O + NADP+  (cytosol)
   Genes: CYP26B1
   Evidence: PMID 12091498, 10823918
   MetaNetX MNXR103584

67. MAR06683, EC 1.14.-.-
   13-cis-retinoate + H+ + NADPH + O2 -> 5,6-epoxy-13-cis-retinoate + H2O + NADP+  (cytosol)
   Genes: CYP26B1
   Evidence: PMID 11221542
   MetaNetX MNXR103639

68. MAR06685, EC 2.4.1.17
   5,6-epoxy-13-cis-retinoate + UDP-glucuronate -> rac-5,6-epoxy-retinoyl-beta-D-glucuronide + UDP  (cytosol)
   Genes: UGT2B10 or UGT2A3 or UGT2B28 or UGT3A1 or UGT2B4 or UGT1A6 or UGT3A2 or UGT2B7 or UGT2A1 or UGT2B15 or UGT2B17 or UGT2B11 or UGT1A5 or UGT1A9 or UGT1A1 or UGT1A8 or UGT1A10 or UGT1A3 or UGT1A7 or UGT1A4
   Evidence: PMID 10702251

69. MAR06687, EC 1.14.-.-
   13-cis-retinoate + H+ + NADPH + O2 -> 5,8-epoxy-13-cis-retinoate + H2O + NADP+  (cytosol)
   Genes: CYP26B1
   Evidence: PMID 11221542
   MetaNetX MNXR103639

70. MAR08699
   13-cis-retinal + H2O + NADP+ <-> 13-cis-retinoate + 2 H+ + NADPH  (cytosol)
   MetaNetX MNXR103415

71. MAR08706
   2 13-cis-retinoate + O2 -> 2 13-cis-oxo-retinoate  (cytosol)
   MetaNetX MNXR102211

72. MAR06676, EC 1.2.1.36
   13-cis-retinal + H2O + NAD+ <-> 13-cis-retinoate + 2 H+ + NADH  (endoplasmic reticulum)
   Genes: ALDH1A2 or ALDH1A1
   Evidence: PMID 10559215, 11007799
   MetaNetX MNXR103414

73. MAR06680, EC 2.4.1.17
   13-cis-retinoate + UDP-glucuronate -> 13-cis-retinoyl-beta-D-glucuronide + UDP  (endoplasmic reticulum)
   Genes: UGT2B10 or UGT2A3 or UGT2B28 or UGT3A1 or UGT2B4 or UGT1A6 or UGT3A2 or UGT2B7 or UGT2A1 or UGT2B15 or UGT2B17 or UGT2B11 or UGT1A5 or UGT1A9 or UGT1A1 or UGT1A8 or UGT1A10 or UGT1A3 or UGT1A7 or UGT1A4
   Evidence: PMID 10702251

74. MAR06682, EC 1.14.-.-
   13-cis-retinoate + H+ + NADPH + O2 -> 4-oxo-13-cis-retinoate + H2O + NADP+  (endoplasmic reticulum)
   Genes: CYP26B1
   Evidence: PMID 12091498, 10823918
   MetaNetX MNXR103584

75. MAR06684, EC 1.14.-.-
   13-cis-retinoate + H+ + NADPH + O2 -> 5,6-epoxy-13-cis-retinoate + H2O + NADP+  (endoplasmic reticulum)
   Genes: CYP26B1
   Evidence: PMID 11221542

76. MAR06686, EC 2.4.1.17
   5,6-epoxy-13-cis-retinoate + UDP-glucuronate -> rac-5,6-epoxy-retinoyl-beta-D-glucuronide + UDP  (endoplasmic reticulum)
   Genes: UGT2B10 or UGT2A3 or UGT2B28 or UGT3A1 or UGT2B4 or UGT1A6 or UGT3A2 or UGT2B7 or UGT2A1 or UGT2B15 or UGT2B17 or UGT2B11 or UGT1A5 or UGT1A9 or UGT1A1 or UGT1A8 or UGT1A10 or UGT1A3 or UGT1A7 or UGT1A4
   Evidence: PMID 10702251
   MetaNetX MNXR103625

77. MAR08717, EC 2.4.1.17
   13-cis-retinoate + UDP-glucuronate -> 13-cis-retinoyl-glucuronide + UDP  (endoplasmic reticulum)
   Genes: UGT1A1 or UGT1A8 or UGT1A10
   MetaNetX MNXR105101

78. MAR06677, EC 1.14.-.-
   13-cis-retinal + H+ + NADPH + O2 -> 4-OH-13-cis-retinal + H2O + NADP+  (cytosol)
   Genes: CYP26A1
   Evidence: PMID 9647871
   MetaNetX MNXR103566

79. MAR06678, EC 1.14.-.-
   13-cis-retinal + H+ + NADPH + O2 -> 4-OH-13-cis-retinal + H2O + NADP+  (endoplasmic reticulum)
   Genes: CYP26A1
   Evidence: PMID 9647871
   MetaNetX MNXR103566

80. MAR06692
   A2PE-H2 + FAD <-> A2PE + FADH2  (cytosol)

81. MAR06693
   A2PE + H2O <-> H+ + N-retinylidene-N-retinylethanolamine + phosphatidate-LD-PE pool  (cytosol)

82. MAR06694
   N-retinylidene-N-retinylethanolamine <-> iso-A2E(13-cis)  (cytosol)
   Evidence: PMID 10852960, 11756445, 11756445
   MetaNetX MNXR103621

83. MAR06695
   N-retinylidene-N-retinylethanolamine <-> iso-A2E(11-cis)  (cytosol)
   Evidence: PMID 11756445, 10852960
   MetaNetX MNXR103622

84. MAR06697
   N-retinylidene-N-retinylethanolamine <-> iso-A2E(9-cis)  (cytosol)
   Evidence: PMID 10852960, 11756445
   MetaNetX MNXR103623

85. MAR06699
   N-retinylidene-N-retinylethanolamine <-> iso-A2E(9,13-di-cis)  (cytosol)
   Evidence: PMID 11756445, 10852960, 11756445
   MetaNetX MNXR103624

86. beta-carotene:oxygen 15,15'-oxidoreductase (bond-cleaving), EC 3.1.6.14
   beta-carotene + O2 -> 2 retinal  (cytosol)
   Genes: BCO1
   Rhea 32887; KEGG R00032; MetaNetX MNXR96222

87. MAR20001, EC 1.1.1.105
   NAD+ + retinol -> H+ + retinal + NADH  (nucleus)
   Genes: ADH4
   Rhea 21284; KEGG R02124; MetaNetX MNXR189842

88. MAR20011, EC 1.2.1.36
   H2O + NAD+ + retinal -> 2 H+ + retinoate + NADH  (nucleus)
   Genes: ALDH1A3
   Rhea 42080; KEGG R02123; MetaNetX MNXR146215

89. MAR20003, EC 1.1.1.315
   NAD+ + 9-cis-retinol -> H+ + NADH + 9-cis-retinal  (nucleus)
   Genes: ADH4
   Rhea 42052; KEGG R08382; MetaNetX MNXR103441

90. MAR20007
   NAD+ + 10-HETE -> H+ + NADH + 20-oxo-(5Z,8Z,11Z,14Z)-eicosatetraenoate  (nucleus)
   Genes: ADH4
   Rhea 39799; MetaNetX MNXR167708

91. MAR20005
   H2O + NAD+ + 20-oxo-(5Z,8Z,11Z,14Z)-eicosatetraenoate -> 2 H+ + NADH + (5Z,8Z,11Z,14Z)-eicosatetraenedioate  (nucleus)
   Genes: ADH4
   Rhea 39803; MetaNetX MNXR167709

92. MAR20008
   10-HETE + NAD+ -> H+ + NADH + 20-oxo-(5Z,8Z,11Z,14Z)-eicosatetraenoate  (cytosol)
   Genes: ADH4 or ADH5
   Rhea 39799; MetaNetX MNXR167708

93. MAR20006
   H2O + NAD+ + 20-oxo-(5Z,8Z,11Z,14Z)-eicosatetraenoate -> 2 H+ + NADH + (5Z,8Z,11Z,14Z)-eicosatetraenedioate  (cytosol)
   Genes: ADH4 or ADH5
   Rhea 39803; MetaNetX MNXR167709

Genes: RDH11, DHRS9, RDH8, RDH10, RDH12, DHRS3, HSD17B6, RDH5, ADHFE1, SDR16C5, ADH6, ADH1A, ADH7, ADH1B, ADH5, ADH4, ADH1C, CYP26A1, DGAT2, RBP2, RBP1, LRAT, AWAT2, DGAT1, AWAT1, PNPLA4, LIPE, PNPLA3, LIPG, AADAC, DAGLA, RBP4, CES5A, DAGLB, LIPC, CEL, CES3, CES2, PNLIP, PNPLA2, LIPF, PNLIPRP1, CES1, PNLIPRP3, PNLIPRP2, RPE65, RDH16, RLBP1, DHRS4, DHRS4L2, RBP3, RPP14, SCARF2, CYP26B1, ALDH1A2, ALDH1A1, ALDH1A3, CYP1A2, CYP3A43, CYP2D6, CYP3A5, CYP2C18, CYP2E1, CYP2J2, CYP19A1, CYP1B1, CYP2C9, CYP2C8, CYP1A1, CYP4B1, CYP2U1, CYP3A4, CYP3A7, CYP2C19, CYP2S1, CYP4F11, CYP4Z1, CYP4F12, CYP4X1, CYP4F8, CYP2B6, CYP2F1, CYP2A13, CYP2A7, CYP2A6, GSTM1, UGT2B10, UGT2A3, UGT2B28, UGT3A1, UGT2B4, UGT1A6, UGT3A2, UGT2B7, UGT2A1, UGT2B15, UGT2B17, UGT2B11, UGT1A5, UGT1A9, UGT1A1, UGT1A8, UGT1A10, UGT1A3, UGT1A7, UGT1A4, HSD17B14, HSD3B7, DHRS2, HTATIP2, MDH1B, CBR4, CTBP1, RDH13, BDH2, HSD11B1L, SDR9C7, HSD11B2, SDR42E2, SDR42E1, WWOX, AKR1C1, AKR1B10, HSD17B11, AKR1C4, HSD17B8, AKR1B15, RDH14, BCO1

Subsystem: Retinol metabolism